One subsystem of AGORA2 Cronobacter sakazakii 696, a genome-scale metabolic model of Cronobacter sakazakii 696, version 2.01: 16 reactions and 16 genes.

- 2-Octaprenyl-3-methyl-6-methoxy-1,4-benzoquinone + NADPH + O2 -> H2O + NADP+ + 2-Octaprenyl-3-methyl-5-hydroxy-6-methoxy-1,4-benzoquinone in the cytosol. oxidoreductase (EC 1.14.13.-), encoded by BN128_RS04190.
- S-Adenosyl-L-methionine + 2-Octaprenyl-3-methyl-5-hydroxy-6-methoxy-1,4-benzoquinone <-> S-Adenosyl-L-homocysteine + Ubiquinone-8 in the cytosol. 3-demethylubiquinone-9 3-o-methyltransferase (EC 2.1.1.64), encoded by BN128_RS13255.
- S-Adenosyl-L-homocysteine + H+ + Menaquinone 7 -> 2-Demethylmenaquinone 7 + S-Adenosyl-L-methionine in the cytosol. S-adenosylmethione:2-demthylmenaquinone methyltransferase (menaquinone 7), reversed (EC 2.1.1.163), no gene assigned.
- 2-Demethylmenaquinone 7 + CO2 + NADH + Diphosphate -> 1,4-Dihydroxy-2-naphthoate + all-trans-Heptaprenyl diphosphate + NAD+ in the cytosol. 1,4-dihydroxy-2-naphthoate polyprenyltransferase (EC 2.5.1.74), no gene assigned.
- 1,4-Dihydroxy-2-naphthoate + H+ + all-trans-Octaprenyl diphosphate -> 2-Demethylmenaquinol 8 + CO2 + Diphosphate in the cytosol. 1,4-dihydroxy-2-naphthoate octaprenyltransferase (EC 2.5.1.74), no gene assigned.
- 2-Demethylmenaquinone 8 + S-Adenosyl-L-methionine -> S-Adenosyl-L-homocysteine + H+ + Menaquinone 8 in the cytosol. S-adenosylmethione:2-demthylmenaquinone methyltransferase (menaquinone 8), no gene assigned.
- 2-Octaprenyl-6-hydroxyphenol + S-Adenosyl-L-methionine -> 2-Octaprenyl-6-methoxyphenol + S-Adenosyl-L-homocysteine + H+ in the cytosol. 2-octaprenyl-6-hydroxyphenol methylase (EC 2.1.1.222, 2.1.1.64), encoded by BN128_RS13255.
- 2-Octaprenyl-6-methoxyphenol + O2 -> 2-Octaprenyl-6-methoxy-1,4-benzoquinone + H2O in the cytosol. 2-octaprenyl-6-methoxyphenol hydroxylase (EC 1.14.13.-), encoded by BN128_RS16250.
- chorismate -> 4-hydroxybenzoate + Pyruvate in the cytosol. Chorismate pyruvate lyase (EC 4.1.3.40), encoded by ubiC [WP_004388585.1] or BN128_RS17965.
- H+ + O-Succinylbenzoyl-CoA -> 1,4-Dihydroxy-2-naphthoyl-CoA + H2O in the cytosol. 1,4-dihydroxy-2-naphthoyl-CoA synthase, encoded by BN128_RS01745.
- chorismate <-> Isochorismate in the cytosol. isochorismate synthase (EC 5.4.99.6), encoded by (WP_007864670.1 or BN128_RS01730) or BN128_RS01730 or BN128_RS01730.
- O-Succinylbenzoyl-CoA -> CoA + 1,4-Dihydroxy-2-naphthoate in the cytosol. naphthoate synthase (EC 4.1.3.36), encoded by BN128_RS01745.
- 3-Octaprenyl-4-hydroxybenzoate + H+ -> 2-Octaprenylphenol + CO2 in the cytosol. Octaprenyl-hydroxybenzoate decarboxylase (EC 4.1.1.-), encoded by BN128_RS21685 or BN128_RS15570 or BN128_RS13495.
- 2-Octaprenylphenol + H+ + NADPH + O2 -> 2-Octaprenyl-6-hydroxyphenol + H2O + NADP+ in the cytosol. R04987 (EC 1.14.13.-), encoded by BN128_RS21650.
- 2-Succinyl-5-enolpyruvyl-6-hydroxy-3-cyclohexene-1-carboxylate -> 2-Succinyl-6-hydroxy-2,4-cyclohexadiene-1-carboxylate + Pyruvate in the cytosol. 2-succinyl-6-hydroxy-2,4-cyclohexadiene-1-carboxylate synthase (EC 4.2.99.20), encoded by WP_007864693.1 or BN128_RS01740.
- 2-Succinyl-6-hydroxy-2,4-cyclohexadiene-1-carboxylate -> H2O + o-Succinylbenzoate in the cytosol. O-succinylbenzoate-CoA synthase (EC 4.2.1.-), encoded by WP_007864696.1 or BN128_RS01750.

Genes: BN128_RS04190, BN128_RS16250, ubiC, BN128_RS17965, BN128_RS01745, BN128_RS13255, WP_007864670.1, BN128_RS01730, BN128_RS21650, BN128_RS21685, BN128_RS15570, BN128_RS13495, WP_007864693.1, BN128_RS01740, WP_007864696.1, BN128_RS01750

Subsystem: Ubiquinone and other terpenoid-quinone biosynthesis